Valine, leucine and isoleucine degradation in Chlamydophila pneumoniae (strain LPCoLN)
Subsystem of Path2Models BMID000000142650, a genome-scale metabolic model of Chlamydophila pneumoniae (strain LPCoLN). It holds 14 reactions and 9 genes.
The model assigns no subsystems; reactions are grouped by the KEGG pathway of their KEGG reaction, so a group may be only a fragment of its pathway. Arrows are two-way because the pipeline did not curate directions.

reaction | equation | compartment | EC | gene rule | PMID
MNXR60444_i: R07600 | H(+) + [Dihydrolipoyllysine-residue (2-methylpropanoyl)transferase] S-(2-methylpropanoyl)dihydrolipoyllysine + Thiamine diphosphate <=> 2-Methyl-1-hydroxypropyl-TPP + Enzyme N6-(lipoyl)lysine | intracellular | 1.2.4.4 | CPK_ORF00536 | -
MNXR60443_i: R07599 | 2 H(+) + 3-methyl-2-oxobutanoate + Thiamine diphosphate <=> CO(2) + 2-Methyl-1-hydroxypropyl-TPP | intracellular | 1.2.4.4 | CPK_ORF00536 | -
MNXR60447_i: R07603 | 2 H(+) + (S)-3-methyl-2-oxovalerate + Thiamine diphosphate <=> CO(2) + 2-Methyl-1-hydroxybutyl-TPP | intracellular | 1.2.4.4 | CPK_ORF00536 or CPK_ORF00240 | -
MNXR60448_i: R07604 | H(+) + [Dihydrolipoyllysine-residue (2-methylpropanoyl)transferase] S-(2-methylbutanoyl)dihydrolipoyllysine + Thiamine diphosphate <=> 2-Methyl-1-hydroxybutyl-TPP + Enzyme N6-(lipoyl)lysine | intracellular | 1.2.4.4 | CPK_ORF00536 or CPK_ORF00240 | -
MNXR60456_i: enzyme N6-(dihydrolipoyl)lysine:NAD+ oxidoreductase | H(+) + NADH(2-) + Enzyme N6-(lipoyl)lysine <=> dihydrolipoylprotein + NAD(+) | intracellular | 1.8.1.4 | CPK_ORF00240 or CPK_ORF00886 or CPK_ORF00887 or CPK_ORF01042 or CPK_ORF00536 or CPK_ORF00812 or CPK_ORF00813 or CPK_ORF00814 | -
MNXR59455_i: (S)-2-methylbutanoyl-CoA:enzyme N6-(dihydrolipoyl)lysine S-(2-methylbutanoyl)transferase | dihydrolipoylprotein + 2-methylbutanoyl-CoA <=> CoA + [Dihydrolipoyllysine-residue (2-methylpropanoyl)transferase] S-(2-methylbutanoyl)dihydrolipoyllysine | intracellular | 2.3.1.168 | CPK_ORF00240 or CPK_ORF00536 | -
MNXR15507_i: (3R)-beta-leucine:NAD+ oxidoreductase(deaminating) | H2O + (3R)-beta-leucine zwitterion + NAD(+) <=> H(+) + NADH(2-) + NH4(+) + 3-oxo-4-methylpentanoate | intracellular | 1.4.1.9 | CPK_ORF00331 | -
MNXR5732_i: L-leucine:NAD+ oxidoreductase (deaminating) | H(+) + NADH(2-) + NH4(+) + 4-methyl-2-oxopentanoate <=> L-leucine zwitterion + H2O + NAD(+) | intracellular | 1.4.1.9 | CPK_ORF00331 | -
MNXR31792_i: L-Leucine:2-oxoglutarate aminotransferase | 4-methyl-2-oxopentanoate + L-glutamate <=> L-leucine zwitterion + 2-oxoglutarate | intracellular | 2.6.1.42, 2.6.1.6, 2.6.1.67 | CPK_ORF00331 | -
MNXR32586_i: L-Valine:2-oxoglutarate aminotransferase | 3-methyl-2-oxobutanoate + L-glutamate <=> L-valine zwitterion + 2-oxoglutarate | intracellular | 2.6.1.42, 2.6.1.6 | CPK_ORF00331 | -
MNXR31743_i: L-Isoleucine:2-oxoglutarate aminotransferase | 2-oxoglutarate + L-isoleucine zwitterion <=> (S)-3-methyl-2-oxovalerate + L-glutamate | intracellular | 2.6.1.42, 2.6.1.67 | CPK_ORF00331 | -
MNXR14818_i: L-Valine:NAD+ oxidoreductase(deaminating) | H(+) + NADH(2-) + NH4(+) + 3-methyl-2-oxobutanoate <=> L-valine zwitterion + H2O + NAD(+) | intracellular | 1.4.1.23, 1.4.1.9 | CPK_ORF00331 | -
MNXR60446_i: R07602 | H(+) + [Dihydrolipoyllysine-residue (2-methylpropanoyl)transferase] S-(3-methylbutanoyl)dihydrolipoyllysine + Thiamine diphosphate <=> 3-Methyl-1-hydroxybutyl-TPP + Enzyme N6-(lipoyl)lysine | intracellular | 1.2.4.4 | CPK_ORF00536 | -
MNXR60445_i: R07601 | 2 H(+) + 4-methyl-2-oxopentanoate + Thiamine diphosphate <=> CO(2) + 3-Methyl-1-hydroxybutyl-TPP | intracellular | 1.2.4.4 | CPK_ORF00536 | -